Nucleotide salvage pathway in Streptococcus agalactiae GB00922
Subsystem of AGORA2 Streptococcus agalactiae GB00922, a genome-scale metabolic model of Streptococcus agalactiae GB00922, version 2.01. It holds 4 reactions and 8 genes.

- Adenine + 5-Phospho-alpha-D-ribose 1-diphosphate -> AMP + Diphosphate in the cytosol. Adenine Phosphoribosyltransferase (EC 2.4.2.7, 2.4.2.8), encoded by QOR44_RS06015 [WP_000365343.1] or SAG0359_RS120950.
- Guanine + 5-Phospho-alpha-D-ribose 1-diphosphate -> GMP + Diphosphate in the cytosol. Guanine Phosphoribosyltransferase (EC 2.4.2.22, 2.4.2.7, 2.4.2.8), encoded by hpt [WP_000892188.1] or SAG0359_RS119825.
- Hypoxanthine + 5-Phospho-alpha-D-ribose 1-diphosphate -> IMP + Diphosphate in the cytosol. Hypoxanthine Phosphoribosyltransferase (Hypoxanthine) (EC 2.4.2.8), encoded by SAG0359_RS119825 or hpt [WP_000892188.1].
- 5-Phospho-alpha-D-ribose 1-diphosphate + uracil -> Diphosphate + UMP in the cytosol. uracil phosphoribosyltransferase (EC 2.4.2.9), encoded by (SAG0359_RS113840 or upp [WP_000514490.1] or QOR44_RS02145 [WP_000156042.1] or SAG0359_RS112850) and SAG0359_RS112850.